Lactobacillus helveticus CIRM-BIA 101 (Tjmoutinho/Lactobacillus): Chloroalkane and chloroalkene degradation
Organism: Lactobacillus helveticus
3 reactions and 2 genes.
The model file names no subsystems; reactions are grouped by the subsystem or pathway that their identifiers have in BiGG, VMH, KEGG or MetaCyc, so a group may be only a fragment of its pathway.

1. trans-3-Chloro-2-propene-1-ol:NAD+ oxidoreductase, EC 1.1.1.1
   NAD + trans-3-Chloro-2-propene-1-ol ⇌ NADH + H+ + 3-Chloroallyl aldehyde  (cytosol)
   Genes: 1226336_._3_._peg_._1889

2. cis-3-Chloro-2-propene-1-ol:NAD+ oxidoreductase, EC 1.1.1.1
   NAD + cis-3-Chloro-2-propene-1-ol ⇌ NADH + H+ + cis-3-Chloroallyl aldehyde  (cytosol)
   Genes: 1226336_._3_._peg_._1889

3. dichloromethane chloride-lyase (adding H2O; chloride-hydrolysing; formaldehyde-forming), EC 4.5.1.3
   H2O + Dichloromethane ⇌ Formaldehyde + 2 H+ + 2 Cl-  (cytosol)
   Genes: 1226336_._3_._peg_._1697